2702.168 (emmamglass/ProbioticsAndWomensHealth): Porphyrin and chlorophyll metabolism
Organism: Gardnerella vaginalis
8 reactions and 10 genes.
The model file names no subsystems; reactions are grouped by the subsystem or pathway that their identifiers have in BiGG, VMH, KEGG or MetaCyc, so a group may be only a fragment of its pathway.
Gene identifiers with a prefix, such as dfo:Dform_00671, appear to be sequence matches in KEGG and can belong to other species.

reaction | equation | compartment | EC | gene rule | PMID
rxn32318_c: Coproporphyrinogen-Iii:S-Adenosyl-L-Methionine Oxidoreductase(Decarboxylating) | 2 S-Adenosyl-L-methionine + CoproporphyrinogenIII ⇌ 2 L-Methionine + ProtoporphyrinogenIX + 2 5'-Deoxyadenosine + 2 CO2 | cytosol | 1.3.98.3, 1.3.99.22 | dfo:Dform_00671 | -
rxn38087_c: CobT | Dimethylbenzimidazole + Nicotinate ribonucleotide ⇌ H+ + Niacin + alpha-Ribazole 5'-phosphate | cytosol | 2.4.2.21 | bpsa:BBU_1201 | -
rxn03150_c: alpha-ribazole 5-phosphate phosphatase | alpha-Ribazole 5'-phosphate + H2O → alpha-Ribazole + Phosphate | cytosol | 3.1.3.73 | cjk:jk0669 | -
rxn37661_c: Anaerobic Cobalt Chelatase | Co2+ + Sirohydrochlorin ⇌ Cobalt-precorrin 2 + 2 H+ | cytosol | 4.99.1.3 | kal:KALB_1452 | -
rxn38136_c: (S)-4-Amino-5-oxopentanoate 4,5-aminomutase | L-Glutamate1-semialdehyde ⇌ 5-Aminolevulinate | cytosol | 5.4.3.8 | ckp:ckrop_1905 | -
rxn07587_c: S-Adenosyl-L-Methionine:Cobalt-Precorrin-5B (C1)-Methyltransferase | Cobalt-precorrin 5B + S-Adenosyl-L-methionine ⇌ Cobalt-precorrin 6 + S-Adenosyl-homocysteine + H+ | cytosol | 2.1.1.195 | fpra:CG447_11805 or pth:PTH_0951 | -
rxn38539_c: Magnesium-protoporphyrin IX chelatase | Mg + Protoporphyrin + H2O + ATP ⇌ Mg-protoporphyrin IX + ADP + Phosphate + 3 H+ | cytosol | 6.6.1.1 | ssan:NX02_18490 or mka:MK0192 | -
rxn03540_c: adenosylcobyric acid synthase (glutamine-hydrolysing) | Adenosyl cobyrinate diamide + 4 H2O + 4 ATP + 4 L-Glutamine ⇌ Adenosylcobyric acid + 4 ADP + 4 Phosphate + 4 L-Glutamate + 4 H+ | cytosol | 6.3.5.10 | fpra:CG447_11875 | -

Genes: dfo:Dform_00671, cjk:jk0669, bpsa:BBU_1201, kal:KALB_1452, ckp:ckrop_1905, fpra:CG447_11805, pth:PTH_0951, ssan:NX02_18490, mka:MK0192, fpra:CG447_11875